Nitrogen metabolism in Escherichia coli 93 0055
Subsystem of AGORA2 Escherichia coli 93 0055, a genome-scale metabolic model of Escherichia coli 93 0055, version 2.01. It holds 7 reactions and 6 genes.

1. carbamate hydro-lyase (CBMTHL), EC 4.2.1.104
   Cyanate + H2O → Carbamate  (cytosol)
   Genes: WP_000616247.1 or BE32_RS23370

2. carbamate hydro-lyase (CBMTHL2), EC 4.2.1.104
   Carbamate + 2 H+ ⇌ CO2 + Ammonium  (cytosol)
   Genes: WP_000616247.1 or BE32_RS23370

3. Cyanate C-N-lyase (CYNTCNL)
   Cyanate + H+ + Bicarbonate ⇌ Carbamate + CO2  (cytosol)
   Genes: BE32_RS23370 or WP_000616247.1

4. NADH:hydroxylamine oxidoreductase (HAMNOR)
   H2O + NAD+ + Ammonium ⇌ 2 H+ + Hydroxylamine + NADH  (cytosol)
   Genes: WP_000458817.1 or BE32_RS20530

5. nitric oxide dioxygenase (NODOx), EC 1.14.12.17
   NADH + 2 Nitric oxide + 2 O2 → H+ + NAD+ + 2 Nitrate  (cytosol)
   Genes: 1005403.3.3208_88.peg

6. nitric oxide dioxygenase (NODOy), EC 1.14.12.17
   NADPH + 2 Nitric oxide + 2 O2 → H+ + NADP+ + 2 Nitrate  (cytosol)
   Genes: 1005403.3.3208_88.peg

7. Ureidoglycolate hydrolase (UGLYCH), EC 3.5.3.19
   H2O + 2 H+ + (-)-Ureidoglycolate → CO2 + glyoxylate + 2 Ammonium  (cytosol)
   Genes: BE32_RS22500